One subsystem of AGORA 1.03 Brevibacillus brevis NBRC 100599, a genome-scale metabolic model of Brevibacillus brevis NBRC 100599: 5 reactions and 18 genes.

- Menaquinol 8 + Phosphoadenosine phosphosulfate → 2 H+ + Menaquinone 8 + adenosine 3,5-bismonophosphate(4-) + Sulfite in the cytosol. Adenosine phosphosulfate reductase (Menaquinol), encoded by 358681.3.peg.1606 or 358681.3.peg.4233.
- 2 Reduced glutathione + thiosulfate(2-) ⇌ Oxidized glutathione + Hydrogen sulfide + Sulfite in the cytosol. Thiosulfate thiol sulfurtransferase, encoded by g.1051.peg.3150 or g.1051.peg.5813 or g.1051.peg.344.
- ATP + GTP + H2O + sulfate → 5-adenylyl sulfate(2-) + GDP + phosphate + Diphosphate in the cytosol. Sulfate adenyltransferase (EC 2.7.7.4), encoded by 358681.3.peg.1607 or 358681.3.peg.4232.
- H2O + Phosphoadenosine phosphosulfate + Reduced thioredoxin → AMP + 2 H+ + phosphate + Sulfite + Oxidized thioredoxin in the cytosol. AMP,sulfite:thioredoxin-disulfide oxidoreductase(adenosine-5-phosphosulfate-forming), encoded by (g.1051.peg.615 or g.1051.peg.3518) and (g.1051.peg.3518 or g.1051.peg.615).
- H+ + NADPH + Oxidized thioredoxin ⇌ NADP+ + Reduced thioredoxin in the cytosol. Thioredoxin reductase (EC 1.8.1.9), encoded by g.1051.peg.1166 or g.1051.peg.4084 or g.1051.peg.3542 or g.1051.peg.1452 or g.1051.peg.4710 or g.1051.peg.481 or g.1051.peg.1812 or g.1051.peg.223 or g.1051.peg.888.

Subsystem: Sulfur metabolism